RNA polymerase - Arthrobacter sp. 'calajunan' LS16
KEGG pathway arl03020
Organism: Arthrobacter sp. 'calajunan' LS16 (Prokaryotes > Bacteria > Actinomycetota > Arthrobacter)
Projected from a reference pathway through KEGG orthologs, so not all of it need apply to this organism.
Only part of this genome's gene assignments is listed here.
Class: Genetic Information Processing > Transcription

[Genes]
AFL94_11960: DNA-directed RNA polymerase subunit alpha [K03040; EC 2.7.7.6]
AFL94_12150: DNA-directed RNA polymerase subunit beta [K03043; EC 2.7.7.6]
AFL94_12145: DNA-directed RNA polymerase subunit beta' [K03046; EC 2.7.7.6]
AFL94_08595: DNA-directed RNA polymerase subunit omega [K03060; EC 2.7.7.6]
